SRR9220579.asm1 (Gibbons-Lab/2021_microbiome_course_data): Valine, leucine, and isoleucine metabolism
Organism: an organism or community that the file does not name
23 reactions and 36 genes.
The model file names no subsystems; reactions are grouped by the subsystem or pathway that their identifiers have in BiGG, VMH, KEGG or MetaCyc, so a group may be only a fragment of its pathway.

1. 3-hydroxyisobutyryl-CoA hydrolase (3HBCOAHL), EC 3.1.2.4
   (S)-3-Hydroxyisobutyryl-CoA + H2O -> 3-Hydroxy-2-methylpropanoate + CoA + H+  (cytosol)
   Genes: k141_154_6
   MetaNetX MNXR137943

2. 3-hydroxyisobutyrate dehydrogenase (HIBDkt), EC 1.1.1.35
   3-Hydroxy-2-methylpropanoate + NAD+ -> H+ + (S)-Methylmalonate semialdehyde + NADH  (cytosol)
   Genes: k141_1515_15
   MetaNetX MNXR100633

3. Dihydroxy-acid dehydratase (2,3-dihydroxy-3-methylbutanoate) (DHAD1), EC 4.2.1.9
   (R)-2,3-Dihydroxy-3-methylbutanoate -> 3-Methyl-2-oxobutanoate + H2O  (cytosol)
   Genes: k141_1552_23 or k141_548_7
   Rhea 24809, 24810; KEGG R04441; MetaNetX MNXR97358

4. 2-isopropylmalate synthase (IPPS), EC 2.3.3.13
   3-Methyl-2-oxobutanoate + Acetyl-CoA + H2O -> 3-Carboxy-3-hydroxy-4-methylpentanoate + CoA + H+  (cytosol)
   Genes: k141_1715_36 or k141_791_1
   Rhea 21524, 21525; KEGG R01213; MetaNetX MNXR100879

5. 2-isopropylmalate hydratase (IPPMIb), EC 4.2.1.33
   2-Isopropylmaleate + H2O <-> 3-Carboxy-3-hydroxy-4-methylpentanoate  (cytosol)
   Genes: k141_1715_38 or k141_1715_39 or (k141_1715_38 and k141_1715_39)
   Rhea 16293, 16294; KEGG R03968; MetaNetX MNXR100826

6. Valine transaminase (VALTA), EC 2.6.1.42, 2.6.1.6
   2-Oxoglutarate + L-Valine <-> 3-Methyl-2-oxobutanoate + L-Glutamate  (cytosol)
   Genes: k141_1118_1 or k141_1128_49 or k141_548_6
   Rhea 24813, 24814; KEGG R01214; MetaNetX MNXR96230

7. Valine-pyruvate aminotransferase (VPAMTr), EC 2.6.1.66
   3-Methyl-2-oxobutanoate + L-Alanine <-> Pyruvate + L-Valine  (cytosol)
   Genes: k141_944_33 or k141_965_2
   Rhea 22912, 22913; KEGG R01215; MetaNetX MNXR105217

8. 2-aceto-2-hydroxybutanoate synthase (ACHBS), EC 2.2.1.6
   2-Oxobutanoate + H+ + Pyruvate -> (S)-2-Aceto-2-hydroxybutanoate + CO2  (cytosol)
   Genes: k141_1061_1 or k141_1715_33 or k141_1715_34 or k141_548_4 or (k141_1061_1 and k141_1715_33) or (k141_1715_33 and k141_1715_34) or (k141_1715_33 and k141_548_4) or (k141_1715_33 and k141_918_5) or (k141_548_4 and k141_548_5) or (k141_738_10 and k141_738_11)
   Rhea 27654, 27655; KEGG R08648; MetaNetX MNXR95260

9. Ketol-acid reductoisomerase (2-Acetolactate) (KARA2), EC 1.1.1.86
   (S)-2-Aceto-2-hydroxybutanoate + H+ + NADPH <-> (R)-2,3-Dihydroxy-3-methylpentanoate + NADP+  (cytosol)
   Genes: k141_548_10
   Rhea 13493, 13494; MetaNetX MNXR100902

10. Dihydroxy-acid dehydratase (2,3-dihydroxy-3-methylpentanoate) (DHAD2), EC 4.2.1.9
   (R)-2,3-Dihydroxy-3-methylpentanoate -> (S)-3-Methyl-2-oxopentanoate + H2O  (cytosol)
   Genes: k141_1552_23 or k141_548_7
   Rhea 27694, 27695; KEGG R05070; MetaNetX MNXR97359

11. Isoleucine transaminase (ILETA), EC 2.6.1.42
   2-Oxoglutarate + L-Isoleucine <-> (S)-3-Methyl-2-oxopentanoate + L-Glutamate  (cytosol)
   Genes: k141_1128_49 or k141_548_6
   Rhea 24801, 24802; KEGG R02199; MetaNetX MNXR96228

12. Leucine transaminase (LEUTA), EC 2.6.1.42, 2.6.1.6, 2.6.1.67
   2-Oxoglutarate + L-Leucine <-> 4-Methyl-2-oxopentanoate + L-Glutamate  (cytosol)
   Genes: k141_1128_49 or k141_548_6
   Rhea 18321, 18322; KEGG R01090; MetaNetX MNXR96229

13. Leucine transaminase (irreversible) (LEUTAi), EC 2.6.1.42, 2.6.1.6, 2.6.1.67
   4-Methyl-2-oxopentanoate + L-Glutamate -> 2-Oxoglutarate + L-Leucine  (cytosol)
   Genes: k141_360_19 or k141_548_6
   Rhea 18321, 18322; KEGG R01090; MetaNetX MNXR96229

14. Acetolactate synthase (ACLS), EC 2.2.1.6
   H+ + 2 Pyruvate -> (S)-2-Acetolactate + CO2  (cytosol)
   Genes: k141_1061_1 or k141_1715_33 or k141_1715_34 or k141_548_4 or k141_548_8 or (k141_1715_33 and k141_1715_34) or (k141_1715_33 and k141_548_4) or (k141_1715_33 and k141_918_5) or (k141_548_4 and k141_548_5) or (k141_738_10 and k141_738_11)
   Rhea 25249, 25250; KEGG R00226; MetaNetX MNXR95271

15. Ketol-acid reductoisomerase (2,3-dihydroxy-3-methylbutanoate) (KARA1), EC 1.1.1.383, 1.1.1.86
   (R)-2,3-Dihydroxy-3-methylbutanoate + NADP+ <-> (S)-2-Acetolactate + H+ + NADPH  (cytosol)
   Genes: k141_548_10
   Rhea 22068, 22069; KEGG R04439; MetaNetX MNXR97523

16. IBHH
   2 methylbutyraldehyde + NADH <-> H+ + Isobutanol + NAD+  (cytosol)
   Genes: k141_71_13 or k141_944_11

17. 3-isopropylmalate dehydrogenase (IPMD), EC 1.1.1.85
   3-Carboxy-2-hydroxy-4-methylpentanoate + NAD+ -> 3-Carboxy-4-methyl-2-oxopentanoate + H+ + NADH  (cytosol)
   Genes: k141_1128_5 or k141_1715_37 or k141_697_30
   Rhea 10892, 10893; KEGG R04426; MetaNetX MNXR100878

18. 2-Oxo-4-methyl-3-carboxypentanoate decarboxylation (OMCDC), EC 1.1.1.85
   3-Carboxy-4-methyl-2-oxopentanoate + H+ -> 4-Methyl-2-oxopentanoate + CO2  (cytosol)
   Genes: k141_1128_5 or k141_1715_37 (can also be spontaneous)
   Rhea 25078, 25079; KEGG R01652; MetaNetX MNXR102180

19. 3-isopropylmalate dehydratase (IPPMIa), EC 4.2.1.33
   3-Carboxy-2-hydroxy-4-methylpentanoate <-> 2-Isopropylmaleate + H2O  (cytosol)
   Genes: k141_1715_38 or k141_1715_39 or (k141_1715_38 and k141_1715_39)
   Rhea 10676, 10677; KEGG R04001; MetaNetX MNXR100827

20. Isovaleryl CoA synthetase (IVCS)
   3-Methylbutanoic acid + ATP + CoA -> AMP + Isovaleryl-CoA + Diphosphate  (cytosol)
   Genes: k141_323_7

21. Methylmalonate semialdehyde dehydrogenase (MMSAD1), EC 1.2.1.27
   2-Methyl-3-oxopropanoate + CoA + NAD+ -> CO2 + NADH + Propanoyl-CoA  (cytosol)
   Genes: k141_645_42 or k141_752_17
   KEGG R00922; MetaNetX MNXR101662

22. L-threonine deaminase (THRD_L), EC 4.3.1.19
   L-Threonine -> 2-Oxobutanoate + Ammonium  (cytosol)
   Genes: k141_1515_20 or k141_1584_80 or k141_1715_33 or k141_1715_34 or k141_548_8 or k141_697_16 or k141_817_1
   Rhea 22108, 22109; KEGG R00996; MetaNetX MNXR104714

23. Isoleucine biosynthesi step i (ilvg)
   2-Oxobutanoate + Hydroxy ethyl Thiamin diphosphate -> (S)-2-Aceto-2-hydroxybutanoate + Thiamine diphosphate  (cytosol)
   Genes: (k141_1715_33 and k141_1715_34) or (k141_548_4 and k141_548_5) or (k141_738_10 and k141_738_11)
   MetaNetX MNXR105294